Lactobacillus delbrueckii subsp. lactis strain CNRZ226 (Tjmoutinho/Lactobacillus): Folate biosynthesis
Organism: Lactobacillus delbrueckii subsp. lactis
4 reactions and 2 genes.
The model file names no subsystems; reactions are grouped by the subsystem or pathway that their identifiers have in BiGG, VMH, KEGG or MetaCyc, so a group may be only a fragment of its pathway.

- ABEE + 2-Amino-4-hydroxy-6-hydroxymethyl-7-8-dihydropteridinediphosphate => PPi + H+ + Dihydropteroate in the cytosol. 2-amino-4-hydroxy-6-hydroxymethyl-7,8-dihydropteridine-diphosphate:4-aminobenzoate 2-amino-4-hydroxydihydropteridine-6-methenyltransferase (EC 2.5.1.15), encoded by 29397_._11_._peg_._1310.
- ABEE + 6-hydroxymethyl dihydropterin <=> H2O + Dihydropteroate in the cytosol. 2-amino-4-hydroxy-6-hydroxymethyl-7,8-dihydropteridine:4-aminobenzoate 2-amino-4-hydroxydihydropteridine-6-methenyltransferase (EC 2.5.1.15), encoded by 29397_._11_._peg_._1310.
- ATP + L-Glutamate + Dihydropteroate => ADP + Phosphate + H+ + Dihydrofolate in the cytosol. 7,8-dihydropteroate:L-glutamate ligase (ADP-forming) (EC 6.3.2.12, 6.3.2.17), encoded by 29397_._11_._peg_._71 and 29397_._11_._peg_._71.
- ATP + L-Glutamate + Tetrahydrofolate => ADP + Phosphate + H+ + THF-L-glutamate in the cytosol. Tetrahydrofolate:L-glutamate gamma-ligase (ADP-forming) (EC 6.3.2.17), encoded by 29397_._11_._peg_._71 and 29397_._11_._peg_._71.